Cardiolipin Biosynthesis CL(20:4(5Z,8Z,11Z,14Z)/18:4(6Z,9Z,12Z,15Z)/16:1(9Z)/18:0) (SMP0244291)

Organism: Homo sapiens
Category: Metabolite Pathway / Metabolic

Description
Cardiolipin (CL) is an important component of the inner mitochondrial membrane where it constitutes about 20% of the total lipid composition. It is essential for the optimal function of numerous enzymes that are involved in mitochondrial energy metabolism (Wikipedia). Cardiolipin biosynthesis occurs mainly in the mitochondria, but there also exists an alternative synthesis route for CDP-diacylglycerol that takes place in the endoplasmic reticulum. This second route may supplement this pathway. All membrane-localized enzymes are coloured dark green in the image. First, dihydroxyacetone phosphate (or glycerone phosphate) from glycolysis is used by the cytosolic enzyme glycerol-3-phosphate dehydrogenase [NAD(+)] to synthesize sn-glycerol 3-phosphate. Second, the mitochondrial outer membrane enzyme glycerol-3-phosphate acyltransferase esterifies an acyl-group to the sn-1 position of sn-glycerol 3-phosphate to form 1-acyl-sn-glycerol 3-phosphate (lysophosphatidic acid or LPA). Third, the enzyme 1-acyl-sn-glycerol-3-phosphate acyltransferase converts LPA into phosphatidic acid (PA or 1,2-diacyl-sn-glycerol 3-phosphate) by esterifying an acyl-group to the sn-2 position of the glycerol backbone. PA is then transferred to the inner mitochondrial membrane to continue cardiolipin synthesis. Fourth, magnesium-dependent phosphatidate cytidylyltransferase catalyzes the conversion of PA into CDP-diacylglycerol. Fifth, CDP-diacylglycerol--glycerol-3-phosphate 3-phosphatidyltransferase synthesizes phosphatidylglycerophosphate (PGP). Sixth, phosphatidylglycerophosphatase and protein-tyrosine phosphatase dephosphorylates PGP to form phosphatidylglycerol (PG). Last, cardiolipin synthase catalyzes the synthesis of cardiolipin by transferring a phosphatidyl group from a second CDP-diacylglycerol to PG. It requires a divalent metal cation cofactor.

Proteins
Glycerol-3-phosphate dehydrogenase [NAD(+)], cytoplasmic (GPD1, P21695); 1-Acyl-sn-glycerol-3-phosphate acyltransferase epsilon (AGPAT5, Q9NUQ2); Phosphatidate cytidylyltransferase 2 (CDS2, O95674); CDP-diacylglycerol--glycerol-3-phosphate 3-phosphatidyltransferase, mitochondrial (PGS1, Q32NB8); Phosphatidylglycerophosphatase and protein-tyrosine phosphatase 1 (PTPMT1, Q8WUK0); Cardiolipin synthase (CRLS1, Q9UJA2); Glycerol-3-phosphate acyltransferase

Genes in the diagram
GPAM

Metabolites
Arachidonyl-CoA; CDP-DG(16:1(9Z)/18:0); Coenzyme A; Cytidine monophosphate; Cytidine triphosphate; Dihydroxyacetone phosphate; Glycerol 3-phosphate; Hydrogen Ion; LysoPA(20:4(5Z,8Z,11Z,14Z)/0:0); NAD; NADH; PA(20:4(5Z,8Z,11Z,14Z)/18:4(6Z,9Z,12Z,15Z)); PG(16:0/16:0); Phosphate; Pyrophosphate; Stearidonoyl-CoA; Water

Reactions among these elements
1. Dihydroxyacetone phosphate + NADH => Glycerol 3-phosphate + NAD; catalyst: Glycerol-3-phosphate dehydrogenase [NAD(+)], cytoplasmic (GPD1)
2. Arachidonyl-CoA + Glycerol 3-phosphate => Coenzyme A + LysoPA(20:4(5Z,8Z,11Z,14Z)/0:0); catalyst: Glycerol-3-phosphate acyltransferase (GPAM)

References
PMID 16678169, PMID 21173190, PMID 22409430, PMID 18238778, PMID 24549054, PMID 7772607, PMID 14702039, PMID 17974005